Peptidoglycan biosynthesis in Chloroflexus aurantiacus J-10-fl
Subsystem of KBase model GCF_000018865.1, a genome-scale metabolic model of Chloroflexus aurantiacus J-10-fl. It holds 7 reactions and 6 genes.
The model file names no subsystems; reactions are grouped by the subsystem or pathway that their identifiers have in BiGG, VMH, KEGG or MetaCyc, so a group may be only a fragment of its pathway.

1. Undecaprenyl-diphosphate phosphohydrolase, EC 3.6.1.27
   H2O + Bactoprenyl diphosphate -> Phosphate + 2 H+ + Undecaprenylphosphate  (cytosol)
   Genes: Caur_3803
   KEGG R05627

2. UDPMurAc(oyl-L-Ala-D-gamma-Glu-L-Lys-D-Ala-D-Ala):undecaprenyl-phosphate phospho-N-acetylmuramoyl-pentapeptide-transferase, EC 2.7.8.13
   Undecaprenylphosphate + UDPMurAc(oyl-L-Ala-D-gamma-Glu-L-Lys-D-Ala-D-Ala) <-> UMP + MurAc(oyl-L-Ala-D-gamma-Glu-L-Lys-D-Ala-D-Ala)-diphospho- undecaprenol  (cytosol)
   Genes: Caur_0759
   KEGG R05629

3. UDP-N-acetylmuramoyl-L-alanyl-gamma-D-glutamyl-meso-2,6-diaminopimeloyl-D-alanyl-D-alanine:undecaprenyl-phosphate phospho-N-acetylmuramoyl-pentapeptide-transferase, EC 2.7.8.13
   Undecaprenylphosphate + UDP-N-acetylmuramoyl-L-alanyl-D-glutamyl-6-carboxy-L-lysyl-D-alanyl- D-alanine <-> UMP + Undecaprenyl-diphospho-N-acetylmuramoyl-L-alanyl-D-glutamyl-meso-2-6-diaminopimeloyl-D-alanyl-D-alanine  (cytosol)
   Genes: Caur_0759
   KEGG R05630

4. UDP-N-acetyl-D-glucosamine:undecaprenyl-diphospho-N-acetylmuramoyl-L-alanyl-gamma-D-glutamyl-meso-2,6-diaminopimeloyl-D-alanyl-D-alanine 4-beta-N-acetylglucosaminlytransferase, EC 2.4.1.227
   UDP-N-acetylglucosamine + Undecaprenyl-diphospho-N-acetylmuramoyl-L-alanyl-D-glutamyl-meso-2-6-diaminopimeloyl-D-alanyl-D-alanine <-> UDP + Undecaprenyl-diphospho-N-acetylmuramoyl--N-acetylglucosamine-L-ala-D-glu-meso-2-6-diaminopimeloyl-D-ala-D-ala  (cytosol)
   Genes: Caur_0755
   KEGG R05032

5. Undecaprenyl-diphospho-N-acetylmuramoyl-(N-acetylglucosamine)-, EC 6.3.1.2
   ATP + NH3 + Undecaprenyl-diphospho-N-acetylmuramoyl--N-acetylglucosamine-L-ala-D-glu-meso-2-6-diaminopimeloyl-D-ala-D-ala -> ADP + Phosphate + H+ + Undecaprenyl-diphospho-N-acetylmuramoyl-(N-acetylglucosamine)-L-alanyl-D-glutaminyl-meso-2,6-diaminopimeloyl-D-alanyl-D-alanine  (cytosol)
   Genes: Caur_0844 and Caur_3395 and Caur_1448

6. UDP-N-acetyl-D-glucosamine:N-acetyl-alpha-D-muramyl(oyl-L-Ala-gamma-D-Glu-L-Lys-D-Ala-D-Ala)-diphosphoundecaprenol 4-beta-N-acetylglucosaminlytransferase, EC 2.4.1.227
   UDP-N-acetylglucosamine + MurAc(oyl-L-Ala-D-gamma-Glu-L-Lys-D-Ala-D-Ala)-diphospho- undecaprenol <-> UDP + Undecaprenyl-diphospho-N-acetylmuramoyl-(N-acetylglucosamine)-L-alanyl-gamma-D-glutamyl-L-lysyl-D-alanyl-D-alanine  (cytosol)
   Genes: Caur_0755
   KEGG R05662

7. Undecaprenyl-diphospho-N-acetylmuramoyl-(N-acetylglucosamine)-L-alanyl-gamma-D-glutamyl-L-lysyl-D-alanyl-D-alanine:ammonia ligase (ADP-forming), EC 6.3.5.-
   ATP + NH3 + Undecaprenyl-diphospho-N-acetylmuramoyl-(N-acetylglucosamine)-L-alanyl-gamma-D-glutamyl-L-lysyl-D-alanyl-D-alanine -> ADP + Phosphate + H+ + Undecaprenyl-diphospho-N-acetylmuramoyl-(N-acetylglucosamine)-L-alanyl-D-isoglutaminyl-L-lysyl-D-alanyl-D-alanine  (cytosol)
   Genes: Caur_0844 and Caur_3395 and Caur_1448
   KEGG R05030

Genes: Caur_0755, Caur_0759, Caur_0844, Caur_3395, Caur_1448, Caur_3803